Fatty acid metabolism - Mycetocola spongiae
KEGG pathway mspo01212
Organism: Mycetocola spongiae (Prokaryotes > Bacteria > Actinomycetota > Mycetocola)
Projected from a reference pathway through KEGG orthologs, so not all of it need apply to this organism.
Class: Pathway map

## beta-Oxidation (module M00087, partly present)
1. Palmitoyl-CoA => trans-Hexadec-2-enoyl-CoA. Palmitoyl-CoA + FAD <=> trans-Hexadec-2-enoyl-CoA + FADH2 (R01279, EC 1.3.3.6). Catalysed by acyl-CoA oxidase: KXZ72_11000.
2. trans-Hexadec-2-enoyl-CoA <=> (S)-3-Hydroxyhexadecanoyl-CoA. Reaction R04738. No gene is listed for this step.
3. (S)-3-Hydroxyhexadecanoyl-CoA <=> 3-Oxopalmitoyl-CoA. Reaction R04737. No gene is listed for this step.
4. 3-Oxopalmitoyl-CoA <=> Tetradecanoyl-CoA + Acetyl-CoA. Tetradecanoyl-CoA + Acetyl-CoA <=> CoA + 3-Oxopalmitoyl-CoA (R03991, EC 2.3.1.16). Catalysed by acetyl-CoA acyltransferase: KXZ72_02180.
5. Tetradecanoyl-CoA => trans-Tetradec-2-enoyl-CoA. Tetradecanoyl-CoA + FAD <=> trans-Tetradec-2-enoyl-CoA + FADH2 (R03990, EC 1.3.3.6). Catalysed by acyl-CoA oxidase: KXZ72_11000.
6. trans-Tetradec-2-enoyl-CoA <=> (S)-3-Hydroxytetradecanoyl-CoA. Reaction R04740. No gene is listed for this step.
7. (S)-3-Hydroxytetradecanoyl-CoA <=> 3-Oxotetradecanoyl-CoA. Reaction R04739. No gene is listed for this step.
8. 3-Oxotetradecanoyl-CoA <=> Lauroyl-CoA + Acetyl-CoA. Lauroyl-CoA + Acetyl-CoA <=> CoA + 3-Oxotetradecanoyl-CoA (R03858, EC 2.3.1.16). Catalysed by acetyl-CoA acyltransferase: KXZ72_02180.
9. Lauroyl-CoA => 2-trans-Dodecenoyl-CoA. Lauroyl-CoA + FAD <=> 2-trans-Dodecenoyl-CoA + FADH2 (R03857, EC 1.3.3.6). Catalysed by acyl-CoA oxidase: KXZ72_11000.
10. 2-trans-Dodecenoyl-CoA <=> (S)-3-Hydroxydodecanoyl-CoA. Reaction R04170. No gene is listed for this step.
11. (S)-3-Hydroxydodecanoyl-CoA <=> 3-Oxododecanoyl-CoA. Reaction R04741. No gene is listed for this step.
12. 3-Oxododecanoyl-CoA <=> Decanoyl-CoA + Acetyl-CoA. Decanoyl-CoA + Acetyl-CoA <=> CoA + 3-Oxododecanoyl-CoA (R04742, EC 2.3.1.16). Catalysed by acetyl-CoA acyltransferase: KXZ72_02180.
13. Decanoyl-CoA => trans-Dec-2-enoyl-CoA. Decanoyl-CoA + FAD <=> trans-Dec-2-enoyl-CoA + FADH2 (R04754, EC 1.3.3.6). Catalysed by acyl-CoA oxidase: KXZ72_11000.
14. trans-Dec-2-enoyl-CoA <=> (S)-Hydroxydecanoyl-CoA. Reaction R04744. No gene is listed for this step.
15. (S)-Hydroxydecanoyl-CoA <=> 3-Oxodecanoyl-CoA. Reaction R04743. No gene is listed for this step.
16. 3-Oxodecanoyl-CoA <=> Octanoyl-CoA + Acetyl-CoA. Octanoyl-CoA + Acetyl-CoA <=> CoA + 3-Oxodecanoyl-CoA (R03778, EC 2.3.1.16). Catalysed by acetyl-CoA acyltransferase: KXZ72_02180.
17. Octanoyl-CoA => trans-Oct-2-enoyl-CoA. Octanoyl-CoA + FAD <=> trans-Oct-2-enoyl-CoA + FADH2 (R03777, EC 1.3.3.6). Catalysed by acyl-CoA oxidase: KXZ72_11000.
18. trans-Oct-2-enoyl-CoA <=> (S)-3-Hydroxyoctanoyl-CoA. Reaction R04746. No gene is listed for this step.
19. (S)-3-Hydroxyoctanoyl-CoA <=> 3-Oxooctanoyl-CoA. Reaction R04745. No gene is listed for this step.
20. 3-Oxooctanoyl-CoA <=> Hexanoyl-CoA + Acetyl-CoA. Hexanoyl-CoA + Acetyl-CoA <=> CoA + 3-Oxooctanoyl-CoA (R04747, EC 2.3.1.16). Catalysed by acetyl-CoA acyltransferase: KXZ72_02180.
21. Hexanoyl-CoA => trans-Hex-2-enoyl-CoA. Hexanoyl-CoA + FAD <=> trans-Hex-2-enoyl-CoA + FADH2 (R04751, EC 1.3.3.6). Catalysed by acyl-CoA oxidase: KXZ72_11000.
22. trans-Hex-2-enoyl-CoA <=> (S)-Hydroxyhexanoyl-CoA. Reaction R04749. No gene is listed for this step.
23. (S)-Hydroxyhexanoyl-CoA <=> 3-Oxohexanoyl-CoA. Reaction R04748. No gene is listed for this step.
24. 3-Oxohexanoyl-CoA <=> Butanoyl-CoA + Acetyl-CoA. Acetyl-CoA + Butanoyl-CoA <=> CoA + 3-Oxohexanoyl-CoA (R01177, EC 2.3.1.16, 2.3.1.9). Catalysed by acetyl-CoA C-acetyltransferase: KXZ72_02545; acetyl-CoA acyltransferase: KXZ72_02180.
25. Butanoyl-CoA <=> Crotonoyl-CoA. Butanoyl-CoA + FAD <=> FADH2 + Crotonoyl-CoA (R01175, EC 1.3.3.6). Catalysed by acyl-CoA oxidase: KXZ72_11000.
26. Crotonoyl-CoA <=> (S)-3-Hydroxybutanoyl-CoA. Reaction R03026. No gene is listed for this step.
27. (S)-3-Hydroxybutanoyl-CoA <=> Acetoacetyl-CoA. Reaction R01975. No gene is listed for this step.
28. Acetoacetyl-CoA <=> Acetyl-CoA. 2 Acetyl-CoA <=> CoA + Acetoacetyl-CoA (R00238, EC 2.3.1.16, 2.3.1.9). Catalysed by acetyl-CoA C-acetyltransferase: KXZ72_02545; acetyl-CoA acyltransferase: KXZ72_02180.

## Fatty acid biosynthesis, initiation (module M00082, partly present)
1. Acetyl-CoA => Malonyl-CoA. ATP + Acetyl-CoA + HCO3- <=> ADP + Orthophosphate + Malonyl-CoA (R00742, EC 6.4.1.2). Catalysed by acetyl-CoA/propionyl-CoA/long-chain acyl-CoA carboxylase, biotin carboxylase, biotin carboxyl carrier protein: KXZ72_04910, KXZ72_06880.
2. Malonyl-CoA => Malonyl-[acyl-carrier protein]. Malonyl-CoA + Acyl-carrier protein <=> CoA + Malonyl-[acyl-carrier protein] (R01626, EC 2.3.1.39). Catalysed by [acyl-carrier-protein] S-malonyltransferase: KXZ72_01890, KXZ72_10875.
3. From the substrate of step 1: Acetyl-CoA => Acetyl-[acyl-carrier protein]. Reaction R01624. No gene is listed for this step.
4. Acetyl-[acyl-carrier protein] + Malonyl-[acyl-carrier protein] => Acetoacetyl-[acp]. Acetyl-[acyl-carrier protein] + Malonyl-[acyl-carrier protein] <=> Acetoacetyl-[acp] + CO2 + Acyl-carrier protein (R04355, EC 2.3.1.179). Catalysed by 3-oxoacyl-[acyl-carrier-protein] synthase II: fabF (KXZ72_01875), KXZ72_10905.
- Alternative to steps 3-4: Acetyl-CoA + Malonyl-[acyl-carrier protein] => Acetoacetyl-[acp]. Acetyl-CoA + Malonyl-[acyl-carrier protein] <=> Acetoacetyl-[acp] + CoA + CO2 (R10707, EC 2.3.1.180). Catalysed by 3-oxoacyl-[acyl-carrier-protein] synthase III: KXZ72_01885.

## Further reactions
- Acetoacetyl-[acp] => (3R)-3-Hydroxybutanoyl-[acyl-carrier protein]. (3R)-3-Hydroxybutanoyl-[acyl-carrier protein] + NADP+ <=> Acetoacetyl-[acp] + NADPH + H+ (R04533, EC 1.1.1.100). Catalysed by 3-oxoacyl-[acyl-carrier protein] reductase: KXZ72_03120, KXZ72_04120, KXZ72_10880, KXZ72_11855, KXZ72_14010.
- (3R)-3-Hydroxybutanoyl-[acyl-carrier protein] => But-2-enoyl-[acyl-carrier protein]. (3R)-3-Hydroxybutanoyl-[acyl-carrier protein] <=> But-2-enoyl-[acyl-carrier protein] + H2O (R04428, EC 4.2.1.59). Catalysed by 3-hydroxyacyl-[acyl-carrier-protein] dehydratase: fabZ (KXZ72_10890).
- Butyryl-[acp] + Malonyl-[acyl-carrier protein] => 3-Oxohexanoyl-[acp]. Butyryl-[acp] + Malonyl-[acyl-carrier protein] <=> 3-Oxohexanoyl-[acp] + CO2 + Acyl-carrier protein (R04952, EC 2.3.1.179). Catalysed by 3-oxoacyl-[acyl-carrier-protein] synthase II: fabF, KXZ72_10905.
- 3-Oxohexanoyl-[acp] => (3R)-3-Hydroxyhexanoyl-[acyl-carrier protein]. (3R)-3-Hydroxyhexanoyl-[acyl-carrier protein] + NADP+ <=> 3-Oxohexanoyl-[acp] + NADPH + H+ (R04953, EC 1.1.1.100). Catalysed by 3-oxoacyl-[acyl-carrier protein] reductase: KXZ72_03120, KXZ72_04120, KXZ72_10880, KXZ72_11855, KXZ72_14010.
- (3R)-3-Hydroxyhexanoyl-[acyl-carrier protein] => trans-Hex-2-enoyl-[acp]. (3R)-3-Hydroxyhexanoyl-[acyl-carrier protein] <=> trans-Hex-2-enoyl-[acp] + H2O (R04954, EC 4.2.1.59). Catalysed by 3-hydroxyacyl-[acyl-carrier-protein] dehydratase: fabZ.
- Hexanoyl-[acp] + Malonyl-[acyl-carrier protein] => 3-Oxooctanoyl-[acp]. Hexanoyl-[acp] + Malonyl-[acyl-carrier protein] <=> 3-Oxooctanoyl-[acp] + CO2 + Acyl-carrier protein (R04957, EC 2.3.1.179). Catalysed by 3-oxoacyl-[acyl-carrier-protein] synthase II: fabF, KXZ72_10905.
- 3-Oxooctanoyl-[acp] => (3R)-3-Hydroxyoctanoyl-[acyl-carrier protein]. (3R)-3-Hydroxyoctanoyl-[acyl-carrier protein] + NADP+ <=> 3-Oxooctanoyl-[acp] + NADPH + H+ (R04536, EC 1.1.1.100). Catalysed by 3-oxoacyl-[acyl-carrier protein] reductase: KXZ72_03120, KXZ72_04120, KXZ72_10880, KXZ72_11855, KXZ72_14010.
- (3R)-3-Hydroxyoctanoyl-[acyl-carrier protein] => trans-Oct-2-enoyl-[acp]. (3R)-3-Hydroxyoctanoyl-[acyl-carrier protein] <=> trans-Oct-2-enoyl-[acp] + H2O (R04537, EC 4.2.1.59). Catalysed by 3-hydroxyacyl-[acyl-carrier-protein] dehydratase: fabZ.
- Octanoyl-[acp] + Malonyl-[acyl-carrier protein] => 3-Oxodecanoyl-[acp]. Octanoyl-[acp] + Malonyl-[acyl-carrier protein] <=> 3-Oxodecanoyl-[acp] + CO2 + Acyl-carrier protein (R04960, EC 2.3.1.179). Catalysed by 3-oxoacyl-[acyl-carrier-protein] synthase II: fabF, KXZ72_10905.
- 3-Oxodecanoyl-[acp] => (3R)-3-Hydroxydecanoyl-[acyl-carrier protein]. (3R)-3-Hydroxydecanoyl-[acyl-carrier protein] + NADP+ <=> 3-Oxodecanoyl-[acp] + NADPH (R04534, EC 1.1.1.100). Catalysed by 3-oxoacyl-[acyl-carrier protein] reductase: KXZ72_03120, KXZ72_04120, KXZ72_10880, KXZ72_11855, KXZ72_14010.
- (3R)-3-Hydroxydecanoyl-[acyl-carrier protein] => trans-Dec-2-enoyl-[acp]. (3R)-3-Hydroxydecanoyl-[acyl-carrier protein] <=> trans-Dec-2-enoyl-[acp] + H2O (R04535, EC 4.2.1.59). Catalysed by 3-hydroxyacyl-[acyl-carrier-protein] dehydratase: fabZ.
- Decanoyl-[acp] + Malonyl-[acyl-carrier protein] => 3-Oxododecanoyl-[acp]. Decanoyl-[acp] + Malonyl-[acyl-carrier protein] <=> 3-Oxododecanoyl-[acp] + CO2 + Acyl-carrier protein (R04963, EC 2.3.1.179). Catalysed by 3-oxoacyl-[acyl-carrier-protein] synthase II: fabF, KXZ72_10905.
- 3-Oxododecanoyl-[acp] => (3R)-3-Hydroxydodecanoyl-[acyl-carrier protein]. (3R)-3-Hydroxydodecanoyl-[acyl-carrier protein] + NADP+ <=> 3-Oxododecanoyl-[acp] + NADPH + H+ (R04964, EC 1.1.1.100). Catalysed by 3-oxoacyl-[acyl-carrier protein] reductase: KXZ72_03120, KXZ72_04120, KXZ72_10880, KXZ72_11855, KXZ72_14010.
- (3R)-3-Hydroxydodecanoyl-[acyl-carrier protein] => trans-Dodec-2-enoyl-[acp]. (3R)-3-Hydroxydodecanoyl-[acyl-carrier protein] <=> trans-Dodec-2-enoyl-[acp] + H2O (R04965, EC 4.2.1.59). Catalysed by 3-hydroxyacyl-[acyl-carrier-protein] dehydratase: fabZ.
- Dodecanoyl-[acyl-carrier protein] + Malonyl-[acyl-carrier protein] => 3-Oxotetradecanoyl-[acp]. Dodecanoyl-[acyl-carrier protein] + Malonyl-[acyl-carrier protein] <=> 3-Oxotetradecanoyl-[acp] + CO2 + Acyl-carrier protein (R04726, EC 2.3.1.179). Catalysed by 3-oxoacyl-[acyl-carrier-protein] synthase II: fabF, KXZ72_10905.
- 3-Oxotetradecanoyl-[acp] => (3R)-3-Hydroxytetradecanoyl-[acyl-carrier protein]. (3R)-3-Hydroxytetradecanoyl-[acyl-carrier protein] + NADP+ <=> 3-Oxotetradecanoyl-[acp] + NADPH + H+ (R04566, EC 1.1.1.100). Catalysed by 3-oxoacyl-[acyl-carrier protein] reductase: KXZ72_03120, KXZ72_04120, KXZ72_10880, KXZ72_11855, KXZ72_14010.
- (3R)-3-Hydroxytetradecanoyl-[acyl-carrier protein] => trans-Tetradec-2-enoyl-[acp]. (3R)-3-Hydroxytetradecanoyl-[acyl-carrier protein] <=> trans-Tetradec-2-enoyl-[acp] + H2O (R04568, EC 4.2.1.59). Catalysed by 3-hydroxyacyl-[acyl-carrier-protein] dehydratase: fabZ.
- Tetradecanoyl-[acp] + Malonyl-[acyl-carrier protein] => 3-Oxohexadecanoyl-[acp]. Tetradecanoyl-[acp] + Malonyl-[acyl-carrier protein] <=> 3-Oxohexadecanoyl-[acp] + CO2 + Acyl-carrier protein (R04968, EC 2.3.1.179). Catalysed by 3-oxoacyl-[acyl-carrier-protein] synthase II: fabF, KXZ72_10905.
- 3-Oxohexadecanoyl-[acp] => (3R)-3-Hydroxypalmitoyl-[acyl-carrier protein]. (3R)-3-Hydroxypalmitoyl-[acyl-carrier protein] + NADP+ <=> 3-Oxohexadecanoyl-[acp] + NADPH + H+ (R04543, EC 1.1.1.100). Catalysed by 3-oxoacyl-[acyl-carrier protein] reductase: KXZ72_03120, KXZ72_04120, KXZ72_10880, KXZ72_11855, KXZ72_14010.
- (3R)-3-Hydroxypalmitoyl-[acyl-carrier protein] => trans-Hexadec-2-enoyl-[acp]. (3R)-3-Hydroxypalmitoyl-[acyl-carrier protein] <=> trans-Hexadec-2-enoyl-[acp] + H2O (R04544, EC 4.2.1.59). Catalysed by 3-hydroxyacyl-[acyl-carrier-protein] dehydratase: fabZ.
- (6Z,9Z,12Z,15Z,18Z,21Z)-Tetracosahexaenoyl-CoA => (2E,6Z,9Z,12Z,15Z,18Z,21Z)-Tetracosaheptaenoyl-CoA. (6Z,9Z,12Z,15Z,18Z,21Z)-Tetracosahexaenoyl-CoA + Oxygen <=> (2E,6Z,9Z,12Z,15Z,18Z,21Z)-Tetracosaheptaenoyl-CoA + Hydrogen peroxide (R07934, EC 1.3.3.6). Catalysed by acyl-CoA oxidase: KXZ72_11000.
- (6Z,9Z,12Z,15Z,18Z)-Tetracosapentaenoyl-CoA => (2E,6Z,9Z,12Z,15Z,18Z)-Tetracosahexaenoyl-CoA. (6Z,9Z,12Z,15Z,18Z)-Tetracosapentaenoyl-CoA + Oxygen <=> (2E,6Z,9Z,12Z,15Z,18Z)-Tetracosahexaenoyl-CoA + Hydrogen peroxide (R07950, EC 1.3.3.6). Catalysed by acyl-CoA oxidase: KXZ72_11000.
- Hexadecanoic acid => Palmitoyl-CoA. ATP + Hexadecanoic acid + CoA <=> AMP + Palmitoyl-CoA + Diphosphate (R01280, EC 6.2.1.3). Catalysed by long-chain-fatty-acid---CoA ligase: KXZ72_00495, KXZ72_03055, KXZ72_03745.
- Hexadecanoyl-[acp] => 3-Oxostearoyl-[acp]. Hexadecanoyl-[acp] + Malonyl-[acyl-carrier protein] <=> 3-Oxostearoyl-[acp] + Acyl-carrier protein + CO2 (R07762, EC 2.3.1.179). Catalysed by 3-oxoacyl-[acyl-carrier-protein] synthase II: fabF, KXZ72_10905.
- 3-Oxostearoyl-[acp] => (3R)-3-Hydroxyoctadecanoyl-[acyl-carrier protein]. 3-Oxostearoyl-[acp] + NADPH + H+ <=> (3R)-3-Hydroxyoctadecanoyl-[acyl-carrier protein] + NADP+ (R07763, EC 1.1.1.100). Catalysed by 3-oxoacyl-[acyl-carrier protein] reductase: KXZ72_03120, KXZ72_04120, KXZ72_10880, KXZ72_11855, KXZ72_14010.
- (3R)-3-Hydroxyoctadecanoyl-[acyl-carrier protein] => (2E)-Octadecenoyl-[acp]. (3R)-3-Hydroxyoctadecanoyl-[acyl-carrier protein] <=> (2E)-Octadecenoyl-[acp] + H2O (R07764, EC 2.3.1.-, 4.2.1.-). Catalysed by 3-hydroxyacyl-[acyl-carrier-protein] dehydratase: fabZ.

## Modules complete in this genome
- beta-Oxidation, acyl-CoA synthesis (M00086)
